S53_minglc_871_04-11-2021 (andreas-wagner-uzh/community-assembly-2022): Pyruvate metabolism
Organism: an organism or community that the file does not name
6 reactions.
The model file names no subsystems; reactions are grouped by the subsystem or pathway that their identifiers have in BiGG, VMH, KEGG or MetaCyc, so a group may be only a fragment of its pathway.

- enol-Oxaloacetate → CO2 + Pyruvate in the cytosol. rxn00164, no gene assigned.
- enol-Oxaloacetate ⇌ H2O + 2-Butynedioic acid in the cytosol. 2-Hydroxyethylenedicarboxylate hydro-lyase, no gene assigned.
- NADPH + Oxaloacetate + H+ → NADP + L-Malate in the cytosol. (S)-Malate:NADP+ oxidoreductase, no gene assigned.
- CoA + Acetyl adenylate ⇌ AMP + Acetyl-CoA in the cytosol. Acetyl adenylate:CoA ligase (AMP-forming), no gene assigned.
- Acetyl-CoA + ppa ⇌ Acetate + Propionyl-CoA in the cytosol. Acetyl-CoA:propanoate CoA-transferase, no gene assigned.
- ATP + Acetate ⇌ PPi + Acetyl adenylate in the cytosol. Acetate:CoA ligase (AMP-forming), no gene assigned.